One subsystem of 2702.491 (emmamglass/bacterialvaginosis_interactions), a genome-scale metabolic model of Gardnerella vaginalis: 3 reactions and 2 genes.
The model file names no subsystems; reactions are grouped by the subsystem or pathway that their identifiers have in BiGG, VMH, KEGG or MetaCyc, so a group may be only a fragment of its pathway.
Gene identifiers with a prefix, such as lagg:B0E33_10030, appear to be sequence matches in KEGG and can belong to other species.

reaction | equation | compartment | EC | gene rule | PMID
Acylamide aminohydrolase | Benzamide + H2O → Benzoate + NH3 | cytosol | 3.5.1.4 | lagg:B0E33_10030 | -
nitrosobenzene:NADP+ oxidoreductase | Nitrobenzol + NADPH + H+ ⇌ Nitrosobenzene + H2O + NADP | cytosol | 1.7.1.- | ag:AAK26512 | -
hydroxylaminobenzene:NADP+ oxidoreductase | NADPH + H+ + Nitrosobenzene ⇌ N-Hydroxyarylamine + NADP | cytosol | 1.7.1.- | ag:AAK26512 | -

Genes: lagg:B0E33_10030, ag:AAK26512

Subsystem: Aminobenzoate degradation